Inositol phosphate metabolism in Corynebacterium maris DSM 45190
Subsystem of KBase model GCF_000442645.1, a genome-scale metabolic model of Corynebacterium maris DSM 45190. It holds 3 reactions and 2 genes.
The model file names no subsystems; reactions are grouped by the subsystem or pathway that their identifiers have in BiGG, VMH, KEGG or MetaCyc, so a group may be only a fragment of its pathway.

1. 1D-myo-Inositol 1-phosphate phosphohydrolase, EC 3.1.3.25
   H2O + Inositol 1-phosphate -> Phosphate + L-Inositol  (cytosol)
   Genes: B841_RS07675

2. myo-Inositol-1-phosphate synthase
   Inositol 1-phosphate <-> D-glucose-6-phosphate  (cytosol)
   Genes: B841_RS00590

3. 1D-myo-Inositol 4-phosphate phosphohydrolase, EC 3.1.3.25
   H2O + Inositol 4-phosphate -> Phosphate + L-Inositol  (cytosol)
   Genes: B841_RS07675